Pyrimidine catabolism in Eubacterium rectale ERR1022482
Subsystem of AGORA2 Eubacterium rectale ERR1022482, a genome-scale metabolic model of Eubacterium rectale ERR1022482, version 2.01. It holds 6 reactions and 5 genes.

reaction | equation | compartment | EC | gene rule | PMID
CYTD: Cytidine Deaminase | Cytidine + Water + proton -> Ammonium + Uridine | cytosol | 3.5.4.5 | ERR1022482.contigs.RAST.CDS.339 | -
PYNP2r: Pyrimidine-Nucleoside Phosphorylase (Uracil) | hydrogenphosphate + Uridine <-> alpha-D-Ribose 1-phosphate + uracil | cytosol | 2.4.2.2, 2.4.2.3 | ERR1022482.contigs.RAST.CDS.337 | -
DCMPDA: DCMP Deaminase | dCMP + Water + proton <-> dUMP + Ammonium | cytosol | 3.5.4.12 | ERR1022482.contigs.RAST.CDS.2941 | -
DCYTD: Deoxycytidine Deaminase | Deoxycytidine + Water + proton -> Deoxyuridine + Ammonium | cytosol | 3.5.4.5 | ERR1022482.contigs.RAST.CDS.339 | -
DUTPDP: DUTP Diphosphatase | dUTP + Water -> dUMP + proton + Diphosphate | cytosol | 3.6.1.-, 3.6.1.23, 3.6.1.9 | ERR1022482.contigs.RAST.CDS.2570 | -
UP4GH: P1,P4-Bis(5-nucleosyl)-tetraphosphate nucleotidohydrolase | Water + P1,P4-Bis(5-uridyl) tetraphosphate; UppppU <-> 2 proton + UMP + UTP | cytosol | 3.6.1.17 | ERR1022482.contigs.RAST.CDS.2545 | -